Pyrimidine synthesis in Enterococcus gallinarum EG2
Subsystem of AGORA 1.03 Enterococcus gallinarum EG2, a genome-scale metabolic model of Enterococcus gallinarum EG2. It holds 24 reactions and 18 genes.

reaction | equation | compartment | EC | gene rule | PMID
CBPS: Carbamoyl-Phosphate Synthase (Glutamine-Hydrolysing) | 2 ATP + L-glutamine + H2O + Bicarbonate => 2 ADP + Carbamoyl phosphate + L-glutamate(1-) + 2 H+ + phosphate | cytosol | 6.3.5.5 | 565653.4.peg.184 or 565653.4.peg.185 | -
ASPCT: aspartate carbamoyltransferase | L-aspartate(1-) + Carbamoyl phosphate => N-Carbamoyl-L-aspartate + H+ + phosphate | cytosol | 2.1.3.2 | 565653.4.peg.187 | -
DHORTS: Dihydroorotase | (S)-dihydroorotate + H2O <=> N-Carbamoyl-L-aspartate + H+ | cytosol | 3.5.2.3 | 565653.4.peg.186 | -
CTPS2: CTP Synthase (Glutamine) | ATP + L-glutamine + H2O + UTP => ADP + CTP + L-glutamate(1-) + 2 H+ + phosphate | cytosol | 6.3.4.2 | 565653.4.peg.1523 | -
DHORD2: dihydoorotic acid dehydrogenase (quinone8) | (S)-dihydroorotate + Ubiquinone-8 => Orotate + Ubiquinol-8 | cytosol | - | 565653.4.peg.1470 or 565653.4.peg.182 or 565653.4.peg.183 | -
OROTPT: Orotidine-5-phosphate pyrophosphate phosphoribosyltransferase | Orotate + 5-Phospho-alpha-D-ribose 1-diphosphate => Orotidine 5-phosphate + Diphosphate | cytosol | - | 565653.4.peg.180 | -
OMPDC: Orotidine-5-Phosphate Decarboxylase | H+ + Orotidine 5-phosphate => CO2 + UMP | cytosol | 4.1.1.23 | 565653.4.peg.181 | -
DHORD5: dihydroorotic acid (menaquinone-8) | (S)-dihydroorotate + Menaquinone 8 => Menaquinol 8 + Orotate | cytosol | - | 565653.4.peg.1470 or 565653.4.peg.182 or 565653.4.peg.183 | -
TMDK2: thymidine kinase GTPThymidine | GTP + Thymidine => dTMP + GDP + H+ | cytosol | - | - | -
URIK1: Uridine Kinase (ATP:Uridine) | ATP + Uridine => ADP + H+ + UMP | cytosol | 2.7.1.213, 2.7.1.48 | g.2381.peg.1505 | -
URIK10: cytidine kinase (dCTP:Cytidine) | Cytidine + dCTP => CMP + dCDP + H+ | cytosol | - | g.2381.peg.1505 | -
URIK11: cytidine kinase (dUTP:Cytidine) | Cytidine + dUTP => CMP + dUDP + H+ | cytosol | - | g.2381.peg.1505 | -
URIK12: cytidine kinase (dATP:Cytidine) | Cytidine + dATP => CMP + dADP + H+ | cytosol | - | g.2381.peg.1505 | -
URIK13: cytidine kinase (dGTP:Cytidine) | Cytidine + dGTP => CMP + dGDP + H+ | cytosol | - | g.2381.peg.1505 | -
URIK14: cytidine kinase (dTTP:Cytidine) | Cytidine + dTTP => CMP + dTDP + H+ | cytosol | - | g.2381.peg.1505 | -
URIK2: uridine kinase (GTP:Uridine) | GTP + Uridine => GDP + H+ + UMP | cytosol | 2.7.1.48 | g.2381.peg.1505 | -
URIK3: Urik3 | ITP(3-) + Uridine => H+ + IDP(3-) + UMP | cytosol | 2.7.1.48 | g.2381.peg.1505 | -
URIK4: uridine kinase (UTP:Uridine) | Uridine + UTP => H+ + UDP + UMP | cytosol | - | g.2381.peg.1505 | -
URIK5: uridine kinase (dCTP:Uridine) | dCTP + Uridine => dCDP + H+ + UMP | cytosol | - | g.2381.peg.1505 | -
URIK6: uridine kinase (dUTP:Uridine) | dUTP + Uridine => dUDP + H+ + UMP | cytosol | - | g.2381.peg.1505 | -
URIK7: uridine kinase (dATP:Uridine) | dATP + Uridine => dADP + H+ + UMP | cytosol | - | g.2381.peg.1505 | -
URIK8: uridine kinase (dGTP:Uridine) | dGTP + Uridine => dGDP + H+ + UMP | cytosol | - | g.2381.peg.1505 | -
URIK9: uridine kinase (dTTP:Uridine) | dTTP + Uridine => dTDP + H+ + UMP | cytosol | - | g.2381.peg.1505 | -
YUMPS: yUMP synthetase | alpha-D-Ribose 5-phosphate + uracil <=> H2O + Pseudouridine 5-phosphate | cytosol | - | ((g.2381.peg.1770 or g.2381.peg.2484) and (g.2381.peg.2451)) or ((g.2381.peg.1006) and (g.2381.peg.1612 or g.2381.peg.1424) and (g.2381.peg.933)) | -